A KEGG organism pathway
Organism: Mycoplasmopsis fermentans PG18 (Prokaryotes > Bacteria > Mycoplasmatota > Mycoplasmopsis)
Projected from a reference pathway through KEGG orthologs, so not all of it need apply to this organism.

Interactions and regulation (reference wiring, genes placed by orthology)
  Key: -> activation, -| inhibition, => induced expression, =| repressed expression, --- binding, -+- dissociation, ..> indirect effect, -/- lost interaction, ... state change.
  Orthophosphate is linked to the complex of MBIO_0499 [pstB] + MBIO_0500 [pstC] + MBIO_0501 [pstS] (relation type not given)
  Orthophosphoric monoester is linked to the complex of MBIO_0602 [phnC] + MBIO_0603 [phnE] + MBIO_0601 [phnD] (relation type not given)
  Spermidine/Putrescine is linked to the complex of MBIO_0001 [potA] + MBIO_0002 [potB] + MBIO_0003 [potC] + MBIO_0004 [potD] (relation type not given)
  Galactose oligosaccharide/Cyclomaltodextrin/Maltodextrin is linked to the complex of MBIO_0866 [ganQ] + MBIO_0867 [ganP] (relation type not given)
  Oligopeptide is linked to the complex of MBIO_0323 [oppF]/MBIO_0364 [oppF] + MBIO_0078 [oppC] + MBIO_0255 [oppA] (relation type not given)
  Adenosine/Inosine/Uridine is linked to the complex of MBIO_0763 [bmpA] + MBIO_0758 [nupC] + MBIO_0761 [nupA] + MBIO_0759 [nupB] (relation type not given)
  Biotin is linked to the complex of MBIO_0792 [ecfT] + MBIO_0793 [ecfA2] (relation type not given)

Genes
  MBIO_0499: phosphate transport system ATP-binding protein [K02036; EC 7.3.2.1]
  MBIO_0500: phosphate transport system permease protein [K02037, K02038]
  MBIO_0501: phosphate transport system substrate-binding protein [K02040]
  MBIO_0602: phosphonate transport system ATP-binding protein [K02041; EC 7.3.2.2]
  MBIO_0603: phosphonate transport system permease protein [K02042]
  MBIO_0601: phosphonate transport system substrate-binding protein [K02044]
  MBIO_0763: basic membrane protein A and related proteins [K07335]
  MBIO_0323: hypothetical protein [K10823]
  MBIO_0364: hypothetical protein [K10823]
  MBIO_0771: multidrug/hemolysin transport system ATP-binding protein [K11050]
  MBIO_0772: multidrug/hemolysin transport system permease protein [K11051]
  MBIO_0004: spermidine/putrescine transport system substrate-binding protein [K11069]
  MBIO_0003: spermidine/putrescine transport system permease protein [K11070]
  MBIO_0002: spermidine/putrescine transport system permease protein [K11071]
  MBIO_0001: spermidine/putrescine transport system ATP-binding protein [K11072; EC 7.6.2.11]
  MBIO_0255: oligopeptide transport system substrate-binding protein [K15580]
  MBIO_0078: hypothetical protein [K15582]
  MBIO_0867: arabinogalactan oligomer / maltooligosaccharide transport system permease protein [K15771]
  MBIO_0866: arabinogalactan oligomer / maltooligosaccharide transport system permease protein [K15772]
  MBIO_0792: energy-coupling factor transport system permease protein [K16785]
  MBIO_0793: energy-coupling factor transport system ATP-binding protein [K16787; EC 7.-.-.-]
  MBIO_0856: ATP-binding cassette, subfamily B, multidrug efflux pump [K18887]
  MBIO_0759: general nucleoside transport system permease protein [K23535]
  MBIO_0758: general nucleoside transport system permease protein [K23536]
  MBIO_0761: general nucleoside transport system ATP-binding protein [K23537]

This pathway is ABC transporters - Mycoplasmopsis fermentans PG18.
KEGG pathway mfp02010
Class: Environmental Information Processing > Membrane transport
